SRR9205640.asm1 (Gibbons-Lab/2021_microbiome_course_data): Cell Envelope Biosynthesis
Organism: an organism or community that the file does not name
44 reactions and 32 genes.
The model file names no subsystems; reactions are grouped by the subsystem or pathway that their identifiers have in BiGG, VMH, KEGG or MetaCyc, so a group may be only a fragment of its pathway.

1. 3-hydroxyacyl-[acyl-carrier-protein] dehydratase (n-C8:0) (3HAD80), EC 2.3.1.-, 2.3.1.85, 2.3.1.86, 4.2.1.58, 4.2.1.59, 4.2.1.61
   (R)-3-Hydroxyoctanoyl-[acyl-carrier protein] → H2O + Trans-Oct-2-enoyl-[acyl-carrier protein]  (cytosol)
   Genes: k141_21_10

2. Enoyl-[acyl-carrier-protein] reductase (NADH) (n-C8:0) (EAR80x), EC 2.3.1.-
   H+ + Nicotinamide adenine dinucleotide - reduced + Trans-Oct-2-enoyl-[acyl-carrier protein] → Nicotinamide adenine dinucleotide + Octanoyl-ACP (n-C8:0ACP)  (cytosol)
   Genes: k141_8_36

3. Fatty-acyl-ACP hydrolase (FA80ACPHi), EC 3.1.2.21
   H2O + Octanoyl-ACP (n-C8:0ACP) → Acyl carrier protein + H+ + Octanoate (n-C8:0)  (cytosol)

4. Acyl-[acyl-carrier-protein] synthetase  (n-C14:1) (AACPS2), EC 6.2.1.20
   Acyl carrier protein + ATP + Tetradecenoate (n-C14:1) → AMP + Diphosphate + Cis-tetradec-7-enoyl-[acyl-carrier protein] (n-C14:1)  (cytosol)
   Genes: k141_33_56 or k141_4_443

5. Acyl-[acyl-carrier-protein] synthetase  (n-C16:1) (AACPS4)
   Acyl carrier protein + ATP + Hexadecenoate (n-C16:1) → AMP + Cis-hexadec-9-enoyl-[acyl-carrier protein] (n-C16:1) + Diphosphate  (cytosol)
   Genes: k141_33_56 or k141_4_443

6. Acyl-[acyl-carrier-protein] synthetase  (n-C12:0) (AACPS7), EC 6.2.1.
   Acyl carrier protein + ATP + Dodecanoate (n-C12:0) → AMP + Dodecanoyl-ACP (n-C12:0ACP) + Diphosphate  (cytosol)
   Genes: k141_33_56 or k141_4_443

7. Acyl-[acyl-carrier-protein] synthetase  (n-C8:0) (AACPS9), EC 6.2.1.
   Acyl carrier protein + ATP + Octanoate (n-C8:0) → AMP + Octanoyl-ACP (n-C8:0ACP) + Diphosphate  (cytosol)
   Genes: k141_33_56 or k141_4_443

8. D-alanine-D-alanine ligase (reversible) (ALAALAr), EC 6.3.2.4
   2 D-Alanine + ATP ⇌ ADP + D-Alanyl-D-alanine + H+ + Phosphate  (cytosol)
   Genes: k141_66_147

9. UDP-N-acetylmuramoyl-L-alanyl-D-glutamyl-meso-2,6-diaminopimeloyl-D-alanyl-D-alanine synthetase (UGMDDS), EC 6.3.2.10
   D-Alanyl-D-alanine + ATP + UDP-N-acetylmuramoyl-L-alanyl-D-gamma-glutamyl-meso-2,6-diaminopimelate → ADP + H+ + Phosphate + UDP-N-acetylmuramoyl-L-alanyl-D-glutamyl-meso-2,6-diaminopimeloyl-D-alanyl-D-alanine  (cytosol)
   Genes: k141_16_160

10. Phospho-N-acetylmuramoyl-pentapeptide-transferase (meso-2,6-diaminopimelate) (PAPPT3), EC 2.7.8.13
   Undecaprenyl phosphate + UDP-N-acetylmuramoyl-L-alanyl-D-glutamyl-meso-2,6-diaminopimeloyl-D-alanyl-D-alanine → Undecaprenyl-diphospho-N-acetylmuramoyl-L-alanyl-D-glutamyl-meso-2,6-diaminopimeloyl-D-alanyl-D-alanine + UMP  (cytosol)
   Genes: k141_16_70

11. UDP-N-acetylglucosamine-N-acetylmuramyl-(pentapeptide)pyrophosphoryl-undecaprenol N-acetylglucosamine transferase (UAGPT3), EC 2.4.1.227
   UDP-N-acetyl-D-glucosamine + Undecaprenyl-diphospho-N-acetylmuramoyl-L-alanyl-D-glutamyl-meso-2,6-diaminopimeloyl-D-alanyl-D-alanine → H+ + Undecaprenyl-diphospho-N-acetylmuramoyl-(N-acetylglucosamine)-L-ala-D-glu-meso-2,6-diaminopimeloyl-D-ala-D-ala + UDP  (cytosol)
   Genes: k141_16_67

12. Fatty-acid-CoA ligase (decanoate transport via vectoral Co-A coupling) (FACOAL100t2pp)
   ATP [cytosol] + Coenzyme A [cytosol] + Decanoate (n-C10:0) [periplasm] + H+ [periplasm] → AMP [cytosol] + Decanoyl-CoA (n-C10:0CoA) [cytosol] + H+ [cytosol] + Diphosphate [cytosol]
   Genes: k141_13_83 or k141_15_51 or k141_41_77 or k141_4_443 or k141_66_123

13. Fatty-acid-CoA ligase (dodecanoate transport via vectoral Co-A coupling) (FACOAL120t2pp)
   ATP [cytosol] + Coenzyme A [cytosol] + Dodecanoate (n-C12:0) [periplasm] + H+ [periplasm] → AMP [cytosol] + Dodecanoyl-CoA (n-C12:0CoA) [cytosol] + H+ [cytosol] + Diphosphate [cytosol]
   Genes: k141_13_83 or k141_15_51 or k141_41_77 or k141_4_443 or k141_66_123

14. Fatty-acid-CoA thioesterase (dodecanoate) (FACOAE120), EC 3.1.2.2
   Dodecanoyl-CoA (n-C12:0CoA) + H2O → Coenzyme A + Dodecanoate (n-C12:0) + H+  (cytosol)

15. Fatty-acid-CoA ligase (tetradecanoate transport via vectoral Co-A coupling) (FACOAL140t2pp)
   ATP [cytosol] + Coenzyme A [cytosol] + H+ [periplasm] + Tetradecanoate (n-C14:0) [periplasm] → AMP [cytosol] + H+ [cytosol] + Diphosphate [cytosol] + Tetradecanoyl-CoA (n-C14:0CoA) [cytosol]
   Genes: k141_13_83 or k141_15_51 or k141_41_77 or k141_4_443 or k141_66_123

16. Fatty-acid-CoA thioesterase (tetradecanoate) (FACOAE140), EC 3.1.2.2
   H2O + Tetradecanoyl-CoA (n-C14:0CoA) → Coenzyme A + H+ + Tetradecanoate (n-C14:0)  (cytosol)

17. Fatty-acid-CoA ligase (tetradecenoate transport via vectoral Co-A coupling) (FACOAL141t2pp)
   ATP [cytosol] + Coenzyme A [cytosol] + H+ [periplasm] + Tetradecenoate (n-C14:1) [periplasm] → AMP [cytosol] + H+ [cytosol] + Diphosphate [cytosol] + Tetradecenoyl-CoA (n-C14:1CoA) [cytosol]
   Genes: k141_13_83 or k141_15_51 or k141_41_77 or k141_4_443 or k141_66_123

18. Fatty-acid-CoA thioesterase (tetradecenoate) (FACOAE141)
   H2O + Tetradecenoyl-CoA (n-C14:1CoA) → Coenzyme A + H+ + Tetradecenoate (n-C14:1)  (cytosol)

19. Fatty-acid-CoA ligase (hexadecanoate transport via vectoral Co-A coupling) (FACOAL160t2pp)
   ATP [cytosol] + Coenzyme A [cytosol] + H+ [periplasm] + Hexadecanoate (n-C16:0) [periplasm] → AMP [cytosol] + H+ [cytosol] + Palmitoyl-CoA (n-C16:0CoA) [cytosol] + Diphosphate [cytosol]
   Genes: k141_13_83 or k141_15_51 or k141_41_77 or k141_4_443 or k141_66_123

20. Fatty-acid-CoA thioesterase (hexadecanoate) (FACOAE160), EC 3.1.2.2, 3.1.2.22
   H2O + Palmitoyl-CoA (n-C16:0CoA) → Coenzyme A + H+ + Hexadecanoate (n-C16:0)  (cytosol)

21. Fatty-acid-CoA ligase (hexadecenoate transport via vectoral Co-A coupling) (FACOAL161t2pp)
   ATP [cytosol] + Coenzyme A [cytosol] + H+ [periplasm] + Hexadecenoate (n-C16:1) [periplasm] → AMP [cytosol] + H+ [cytosol] + Hexadecenoyl-CoA (n-C16:1CoA) [cytosol] + Diphosphate [cytosol]
   Genes: k141_13_83 or k141_15_51 or k141_41_77 or k141_4_443 or k141_66_123

22. Fatty-acid-CoA thioesterase (hexadecenoate) (FACOAE161)
   H2O + Hexadecenoyl-CoA (n-C16:1CoA) → Coenzyme A + H+ + Hexadecenoate (n-C16:1)  (cytosol)

23. Fatty-acid-CoA ligase (octadecanoate transport via vectoral Co-A coupling) (FACOAL180t2pp)
   ATP [cytosol] + Coenzyme A [cytosol] + H+ [periplasm] + Octadecanoate (n-C18:0) [periplasm] → AMP [cytosol] + H+ [cytosol] + Diphosphate [cytosol] + Stearoyl-CoA (n-C18:0CoA) [cytosol]
   Genes: k141_13_83 or k141_15_51 or k141_41_77 or k141_4_443 or k141_66_123

24. Fatty-acid-CoA thioesterase (octadecanoate) (FACOAE180), EC 3.1.2.2
   H2O + Stearoyl-CoA (n-C18:0CoA) → Coenzyme A + H+ + Octadecanoate (n-C18:0)  (cytosol)

25. Fatty-acid-CoA ligase (octadecenoate transport via vectoral Co-A coupling) (FACOAL181t2pp)
   ATP [cytosol] + Coenzyme A [cytosol] + H+ [periplasm] + Octadecenoate (n-C18:1) [periplasm] → AMP [cytosol] + H+ [cytosol] + Octadecenoyl-CoA (n-C18:1CoA) [cytosol] + Diphosphate [cytosol]
   Genes: k141_13_83 or k141_15_51 or k141_41_77 or k141_4_443 or k141_66_123

26. Fatty-acid-CoA thioesterase (octadecenoate) (FACOAE181)
   H2O + Octadecenoyl-CoA (n-C18:1CoA) → Coenzyme A + H+ + Octadecenoate (n-C18:1)  (cytosol)

27. Fatty-acid-CoA ligase (hexanoate transport via vectoral Co-A coupling) (FACOAL60t2pp)
   ATP [cytosol] + Coenzyme A [cytosol] + H+ [periplasm] + Hexanoate (n-C6:0) [periplasm] → AMP [cytosol] + H+ [cytosol] + Hexanoyl-CoA (n-C6:0CoA) [cytosol] + Diphosphate [cytosol]
   Genes: k141_13_83 or k141_15_51 or k141_41_77 or k141_4_443 or k141_66_123

28. Fatty-acid-CoA thioesterase (hexanoate) (FACOAE60)
   H2O + Hexanoyl-CoA (n-C6:0CoA) → Coenzyme A + H+ + Hexanoate (n-C6:0)  (cytosol)

29. Fatty-acid-CoA ligase (octanoate transport via vectoral Co-A coupling) (FACOAL80t2pp)
   ATP [cytosol] + Coenzyme A [cytosol] + H+ [periplasm] + Octanoate (n-C8:0) [periplasm] → AMP [cytosol] + H+ [cytosol] + Octanoyl-CoA (n-C8:0CoA) [cytosol] + Diphosphate [cytosol]
   Genes: k141_13_83 or k141_15_51 or k141_41_77 or k141_4_443 or k141_66_123

30. Glucosamine-1-phosphate N-acetyltransferase (G1PACT), EC 2.3.1.157, 2.3.1.4
   Acetyl-CoA + D-Glucosamine 1-phosphate → N-Acetyl-D-glucosamine 1-phosphate + Coenzyme A + H+  (cytosol)
   Genes: k141_17_155 or k141_17_66 or k141_8_72

31. UDP-N-acetylglucosamine diphosphorylase (UAGDP), EC 2.7.7.23
   N-Acetyl-D-glucosamine 1-phosphate + H+ + UTP → Diphosphate + UDP-N-acetyl-D-glucosamine  (cytosol)
   Genes: k141_17_155 or k141_17_66 or k141_8_72

32. UDP-N-acetylglucosamine 1-carboxyvinyltransferase (UAGCVT), EC 2.5.1.7
   Phosphoenolpyruvate + UDP-N-acetyl-D-glucosamine → Phosphate + UDP-N-acetyl-3-O-(1-carboxyvinyl)-D-glucosamine  (cytosol)
   Genes: k141_52_238

33. UDP-N-acetylenolpyruvoylglucosamine reductase (UAPGR), EC 1.3.1.98
   H+ + Nicotinamide adenine dinucleotide phosphate - reduced + UDP-N-acetyl-3-O-(1-carboxyvinyl)-D-glucosamine → Nicotinamide adenine dinucleotide phosphate + UDP-N-acetylmuramate  (cytosol)
   Genes: k141_13_107

34. UDP-N-acetylmuramoyl-L-alanine synthetase (UAMAS), EC 6.3.2.8
   L-Alanine + ATP + UDP-N-acetylmuramate → ADP + H+ + Phosphate + UDP-N-acetylmuramoyl-L-alanine  (cytosol)
   Genes: k141_16_66 or k141_16_69

35. UDP-N-acetylmuramoyl-L-alanyl-D-glutamate synthetase (UAMAGS), EC 6.3.2.9
   ATP + D-Glutamate + UDP-N-acetylmuramoyl-L-alanine → ADP + H+ + Phosphate + UDP-N-acetylmuramoyl-L-alanyl-D-glutamate  (cytosol)
   Genes: k141_16_69

36. UDP-N-acetylmuramoyl-L-alanyl-D-glutamyl-meso-2,6-diaminopimelate synthetase (UAAGDS), EC 6.3.2.13
   Meso-2,6-Diaminoheptanedioate + ATP + UDP-N-acetylmuramoyl-L-alanyl-D-glutamate → ADP + H+ + Phosphate + UDP-N-acetylmuramoyl-L-alanyl-D-gamma-glutamyl-meso-2,6-diaminopimelate  (cytosol)
   Genes: k141_16_71

37. UTP-glucose-1-phosphate uridylyltransferase (irreversible) (GALUi), EC 2.7.7.64, 2.7.7.9
   D-Glucose 1-phosphate + H+ + UTP → Diphosphate + UDPglucose  (cytosol)
   Genes: k141_22_19

38. Glutamine-fructose-6-phosphate transaminase (GF6PTA), EC 2.6.1.16
   D-Fructose 6-phosphate + L-Glutamine → D-Glucosamine 6-phosphate + L-Glutamate  (cytosol)
   Genes: k141_17_94

39. Phosphoglucosamine mutase (PGAMT), EC 5.4.2.10
   D-Glucosamine 1-phosphate ⇌ D-Glucosamine 6-phosphate  (cytosol)
   Genes: k141_41_39 or k141_8_32

40. Glutamate racemase (GLUR), EC 5.1.1.3
   D-Glutamate ⇌ L-Glutamate  (cytosol)
   Genes: k141_66_137

41. Mannose-1-phosphate guanylyltransferase (GDP) (MAN1PT2), EC 2.7.7.22
   GDP + H+ + D-Mannose 1-phosphate → GDP-D-mannose + Phosphate  (cytosol)
   Genes: k141_13_63 or k141_19_123 or k141_8_74

42. Myo-inositol 1-phosphatase (MI1PP), EC 3.1.3.25
   H2O + 1D-myo-Inositol 1-phosphate → Myo-Inositol + Phosphate  (cytosol)
   Genes: k141_2_55 or k141_56_103

43. Undecaprenyl-diphosphatase (UDCPDP)
   H2O + Undecaprenyl diphosphate → H+ + Phosphate + Undecaprenyl phosphate  (cytosol)
   Genes: k141_18_23 or k141_63_81

44. Undecaprenyl-diphosphatase (periplasm) (UDCPDPex)
   H2O + Undecaprenyl diphosphate → H+ + Phosphate + Undecaprenyl phosphate  (extracellular space)
   Genes: k141_18_23